Cardiolipin Biosynthesis CL(14:0/16:1(9Z)/22:5(7Z,10Z,13Z,16Z,19Z)/22:5(4Z,7Z,10Z,13Z,16Z)) (SMP0200286)

Organism: Homo sapiens
Category: Metabolite Pathway / Metabolic

Description:
Cardiolipin (CL) is an important component of the inner mitochondrial membrane where it constitutes about 20% of the total lipid composition. It is essential for the optimal function of numerous enzymes that are involved in mitochondrial energy metabolism (Wikipedia). Cardiolipin biosynthesis occurs mainly in the mitochondria, but there also exists an alternative synthesis route for CDP-diacylglycerol that takes place in the endoplasmic reticulum. This second route may supplement this pathway. All membrane-localized enzymes are coloured dark green in the image. First, dihydroxyacetone phosphate (or glycerone phosphate) from glycolysis is used by the cytosolic enzyme glycerol-3-phosphate dehydrogenase [NAD(+)] to synthesize sn-glycerol 3-phosphate. Second, the mitochondrial outer membrane enzyme glycerol-3-phosphate acyltransferase esterifies an acyl-group to the sn-1 position of sn-glycerol 3-phosphate to form 1-acyl-sn-glycerol 3-phosphate (lysophosphatidic acid or LPA). Third, the enzyme 1-acyl-sn-glycerol-3-phosphate acyltransferase converts LPA into phosphatidic acid (PA or 1,2-diacyl-sn-glycerol 3-phosphate) by esterifying an acyl-group to the sn-2 position of the glycerol backbone. PA is then transferred to the inner mitochondrial membrane to continue cardiolipin synthesis. Fourth, magnesium-dependent phosphatidate cytidylyltransferase catalyzes the conversion of PA into CDP-diacylglycerol. Fifth, CDP-diacylglycerol--glycerol-3-phosphate 3-phosphatidyltransferase synthesizes phosphatidylglycerophosphate (PGP). Sixth, phosphatidylglycerophosphatase and protein-tyrosine phosphatase dephosphorylates PGP to form phosphatidylglycerol (PG). Last, cardiolipin synthase catalyzes the synthesis of cardiolipin by transferring a phosphatidyl group from a second CDP-diacylglycerol to PG. It requires a divalent metal cation cofactor.

Reactions among these elements:
1. Dihydroxyacetone phosphate + NADH => Glycerol 3-phosphate + NAD; enzyme: Glycerol-3-phosphate dehydrogenase [NAD(+)], cytoplasmic (GPD1)
2. CDP-DG(14:0/16:1(9Z)) + Glycerol 3-phosphate => PGP(14:0/16:1(9Z)) + Cytidine monophosphate; enzyme: CDP-diacylglycerol--glycerol-3-phosphate 3-phosphatidyltransferase, mitochondrial
3. Tetradecanoyl-CoA  + Glycerol 3-phosphate => Coenzyme A + LysoPA(14:0/0:0); enzyme: Glycerol-3-phosphate acyltransferase (GPAM), glycerol-3-phosphate acyltransferase
4. LysoPA(14:0/0:0) + Palmitoleyl-CoA => Coenzyme A + PA(14:0/16:1(9Z)); enzyme: 1-Acyl-sn-glycerol-3-phosphate acyltransferase epsilon

Proteins:
Glycerol-3-phosphate dehydrogenase [NAD(+)], cytoplasmic (GPD1, P21695); 1-Acyl-sn-glycerol-3-phosphate acyltransferase epsilon (AGPAT5, Q9NUQ2); Phosphatidate cytidylyltransferase 2 (CDS2, O95674); CDP-diacylglycerol--glycerol-3-phosphate 3-phosphatidyltransferase, mitochondrial (PGS1, Q32NB8); Phosphatidylglycerophosphatase and protein-tyrosine phosphatase 1 (PTPMT1, Q8WUK0); Cardiolipin synthase (CRLS1, Q9UJA2)

Metabolites:
CDP-DG(14:0/16:1(9Z)); CDP-DG(22:5(7Z,10Z,13Z,16Z,19Z)/22:5(4Z,7Z,10Z,13Z,16Z)); Cytidine monophosphate; Cytidine triphosphate; Dihydroxyacetone phosphate; Glycerol 3-phosphate; LysoPA(14:0/0:0); NAD; NADH; PA(14:0/16:1(9Z)); Palmitoleyl-CoA; PG(16:0/16:0); PGP(14:0/16:1(9Z)); Tetradecanoyl-CoA 

References:
PMID 16678169, PMID 21173190, PMID 22409430, PMID 16460752, PMID 24549054, PMID 7772607, PMID 14702039, PMID 17974005